One subsystem of model (SysBioChalmers/EnzymeConstrained_humanModels), a genome-scale metabolic model of Homo sapiens: 9 reactions and 41 genes.

1. HMR_0703, EC 1.2.1.2
   2 H+ + 2 NADPH + palmitoyl-CoA → CoA + hexadecanol + 2 NADP+  (peroxisome)
   Genes: FAR2 or FAR1
   Evidence: PMID 15220348

2. HMR_7598, EC 3.1.3.4
   2-acyl-1-alkyl-sn-glycero-3-phosphate + H2O → 1-alkyl-2-acylglycerol + Pi  (cytosol)
   Genes: PLPP1 or LPIN2 or PLPPR2 or PLPPR4 or PLPPR3 or LPIN3 or LPIN1 or PLPP2 or PLPP5 or PLPP3 or PLPP4

3. HMR_7600, EC 2.7.8.2
   1-alkyl-2-acylglycerol + CDP-choline → 1-radyl-2-acyl-sn-glycero-3-phosphocholine + CMP  (cytosol)
   Genes: CHPT1 or CEPT1

4. HMR_7615, EC 3.1.1.4
   1-radyl-2-acyl-sn-glycero-3-phosphocholine + H2O → 1-organyl-2-lyso-sn-glycero-3-phosphocholine + fatty acid-LD-TG2 pool  (cytosol)
   Genes: PLA2G10 or PLA2G3 or PLA2G4C or PLA2G4A or PLA2G2D or PLA2G12A or PLA2G5 or PLA2G12B or PLA2G2F or PLA2G4D or PLB1 or PLA2G4F or JMJD7-PLA2G4B or PLA2G1B or PLAAT3 or PLA2G6 or PLA2G2C or PLA2G4E or PLA2G2A or PLA2G2E or PLA2G4B

5. HMR_7614, EC 2.3.1.23
   1-organyl-2-lyso-sn-glycero-3-phosphocholine + acyl-CoA-LD-TG2 pool → 1-radyl-2-acyl-sn-glycero-3-phosphocholine + CoA  (cytosol)
   Genes: LPCAT2 or LPCAT3 or LPCAT1 or LPCAT4

6. HMR_7604, EC 2.7.8.1
   1-alkenyl-2-acylglycerol + CDP-ethanolamine ⇌ CMP + O-1-alk-1-enyl-2-acyl-sn-glycero-3-phosphoethanolamine  (cytosol)
   Genes: CEPT1 or SELENOI

7. HMR_7603, EC 3.1.1.4
   H2O + O-1-alk-1-enyl-2-acyl-sn-glycero-3-phosphoethanolamine → 1-(1-alkenyl)-sn-glycero-3-phosphoethanolamine + fatty acid-LD-TG2 pool  (cytosol)
   Genes: PLA2G10 or PLA2G3 or PLA2G4C or PLA2G4A or PLA2G2D or PLA2G12A or PLA2G5 or PLA2G12B or PLA2G2F or PLA2G4D or PLB1 or PLA2G4F or JMJD7-PLA2G4B or PLA2G1B or PLAAT3 or PLA2G6 or PLA2G2C or PLA2G4E or PLA2G2A or PLA2G2E or PLA2G4B

8. HMR_7602, EC 2.3.1.23
   1-(1-alkenyl)-sn-glycero-3-phosphoethanolamine + acyl-CoA-LD-TG2 pool → CoA + O-1-alk-1-enyl-2-acyl-sn-glycero-3-phosphoethanolamine  (cytosol)
   Genes: LPCAT2 or LPCAT3 or LPCAT1 or LPCAT4

9. HMR_7610, EC 2.7.8.2
   1-alkyl-2-acetyl-sn-glycerol + CDP-choline ⇌ 2-acetyl-1-alkyl-sn-glycero-3-phosphocholine + CMP  (cytosol)
   Genes: CHPT1 or CEPT1

Genes: FAR2, FAR1, PLPP1, LPIN2, PLPPR2, PLPPR4, PLPPR3, LPIN3, LPIN1, PLPP2, PLPP5, PLPP3, PLPP4, CHPT1, CEPT1, LPCAT2, LPCAT3, LPCAT1, LPCAT4, PLA2G10, PLA2G3, PLA2G4C, PLA2G4A, PLA2G2D, PLA2G12A, PLA2G5, PLA2G12B, PLA2G2F, PLA2G4D, PLB1, PLA2G4F, JMJD7-PLA2G4B, PLA2G1B, PLAAT3, PLA2G6, PLA2G2C, PLA2G4E, PLA2G2A, PLA2G2E, PLA2G4B, SELENOI

Subsystem: Ether lipid metabolism